Achromobacter xylosoxidans GCA_001707475.1 (cristalzucsd/Achromobacter_xylosoxidans): Reactions with no subsystem
Organism: Achromobacter xylosoxidans
19 reactions and 9 genes.

1. Superoxide dismutase (SPODMpp), EC 1.15.1.1
   2 H+ + 2 Superoxide anion → O2 + Hydrogen peroxide  (periplasm)
   Genes: G_OCZ96587__46__1 [OCZ96587.1] or G_OCZ96587__46__1 [OCZ96587.1] or G_ODA05776__46__1 [ODA05776.1] or G_OCZ66795__46__1 [OCZ66795.1]
   Rhea 20696, 20699; KEGG R00275; MetaNetX MNXR104498

2. DsbC:glutathione thiotransferase (DSBCGT)
   Protein disulfide isomerase II (oxidized) + 2 Reduced glutathione → Protein disulfide isomerase II (reduced) + Oxidized glutathione  (periplasm)
   Genes: G_OCZ94896__46__1 [OCZ94896.1]
   MetaNetX MNXR97793

3. NADH peroxidase (NADHPO), EC 1.11.1.1
   H+ + Hydrogen peroxide + NADH → NAD+ + 2 H2O  (cytoplasm)
   Genes: G_ODA11950__46__1 [ODA11950.1]
   Rhea 18510, 18511; KEGG R00090; MetaNetX MNXR101879

4. Aminopeptidase (AMPEP42)
   H2O + L alanylglycine ⇌ L-Alanine + Glycine  (cytoplasm)

5. E. coli biomass objective function (iML1515) - core - with 75.37 GAM estimate (BIOMASS_core)
   0.000714625 10-Formyltetrahydrofolate [cytoplasm] + 0.000714625 Pyridoxal 5'-phosphate [cytoplasm] + 0.000492846 Two disacharide linked murein units, tripeptide crosslinked tetrapeptide (A2pm->D-ala) (middle of chain) [periplasm] + 0.192098 L-Threonine [cytoplasm] + 0.000714625 Reduced glutathione [cytoplasm] + 0.000714625 Thiamine diphosphate [cytoplasm] + 0.000255337 Nickel [cytoplasm] + 0.000546247 Manganese [cytoplasm] + 2.24322e-05 Molybdopterin guanine dinucleotide [cytoplasm] + 0.000714625 Siroheme [cytoplasm] + 0.279582 L-Serine [cytoplasm] + 0.176177 CTP [cytoplasm] + 0.000894083 Acetyl-CoA [cytoplasm] + 0.237993 L-Arginine [cytoplasm] + 0.315858 L-Aspartate [cytoplasm] + 0.00109567 Two linked disacharide tripeptide murein units (uncrosslinked, middle of chain) [periplasm] + 0.000714625 5-Methyltetrahydrofolate [cytoplasm] + 0.00586762 NAD+ [cytoplasm] + 0.00685773 Magnesium [cytoplasm] + 0.438244 L-Methionine [cytoplasm] + 0.010287 Ammonium [cytoplasm] + 0.000714625 Chorismate [cytoplasm] + 0.000269566 Zinc [cytoplasm] + 0.000714625 Ubiquinol-8 [cytoplasm] + 0.550902 L-Tyrosine [cytoplasm] + 0.0116256 L-Cysteine [cytoplasm] + 0.000714625 S-Adenosyl-L-methionine [cytoplasm] + 0.280834 L-Tryptophan [cytoplasm] + 0.111063 L-Lysine [cytoplasm] + 75.4606 ATP [cytoplasm] + 0.000714625 5,6,7,8-Tetrahydrofolate [cytoplasm] + 0.0197853 DTTP [cytoplasm] + 0.126409 Phosphatidylethanolamine (dihexadecanoyl, n-C16:0) [periplasm] + 0.0303372 Phosphatidylglycerol (dihexadecanoyl, n-C16:0) [periplasm] + 0.302691 Glycogen [cytoplasm] + 0.0417704 DCTP [cytoplasm] + 0.00842653 Cardiolipin (tetrahexadecanoyl, n-C16:0) [periplasm] + 0.000282021 Cardiolipin (tetraoctadec-11-enoyl, n-C18:1) [periplasm] + 0.00423127 Phosphatidylethanolamine (dioctadec-11-enoyl, n-C18:1) [periplasm] + 1.97629e-05 Co2+ [cytoplasm] + 0.0834495 UTP [cytoplasm] + 0.154303 Potassium [cytoplasm] + 0.00530832 Fe2+ [cytoplasm] + 0.0197611 DATP [cytoplasm] + 0.00143246 NADP+ [cytoplasm] + 0.169985 L-Glutamate [cytoplasm] + 0.385286 L-Isoleucine [cytoplasm] + 0.000714625 Heme O [cytoplasm] + 0.00438347 Two linked disacharide tetrapeptide murein units (uncrosslinked, middle of chain) [periplasm] + 0.0839953 L-Glutamine [cytoplasm] + 0.00101551 Phosphatidylglycerol (dioctadec-11-enoyl, n-C18:1) [periplasm] + 0.00617235 Iron (Fe3+) [cytoplasm] + 2.24322e-05 Molybdopterin cytosine dinucleotide [cytoplasm] + 0.166992 L-Alanine [cytoplasm] + 0.537977 L-Phenylalanine [cytoplasm] + 0.000714625 5,10-Methylenetetrahydrofolate [cytoplasm] + 0.000560476 Copper [cytoplasm] + 0.000176253 Undecaprenyl diphosphate [cytoplasm] + 0.0152015 KDO(2)-lipid IV(A) [extracellular] + 70.457 H2O [cytoplasm] + 0.00411464 Calcium [cytoplasm] + 0.0813022 Glycine [cytoplasm] + 9.93425e-05 Malonyl CoA [cytoplasm] + 0.00443805 Two disacharide linked murein units, tetrapeptide corsslinked tetrapeptide (A2pm->D-ala) (middle of chain) [periplasm] + 0.00411464 Chloride [cytoplasm] + 0.00802618 Phosphatidylethanolamine (dihexadec-9enoyl, n-C16:1) [periplasm] + 0.00822014 L-Histidine [cytoplasm] + 2.05534e-05 [2Fe-2S] iron-sulfur cluster [cytoplasm] + 0.000714625 Riboflavin [cytoplasm] + 0.00192628 Phosphatidylglycerol (dihexadec-9-enoyl, n-C16:1) [periplasm] + 0.00342926 Sulfate [cytoplasm] + 0.106617 Putrescine [cytoplasm] + 0.17603 GTP [cytoplasm] + 6.4092e-06 Biotin [cytoplasm] + 0.000714625 Protoheme [cytoplasm] + 0.00107354 NADPH [cytoplasm] + 0.241178 L-Valine [cytoplasm] + 0.319096 L-Proline [cytoplasm] + 5.53361e-06 Molybdate [cytoplasm] + 0.000205534 [4Fe-4S] iron-sulfur cluster [cytoplasm] + 0.000144207 NADH [cytoplasm] + 0.00184585 CoA [cytoplasm] + 0.192098 L-Asparagine [cytoplasm] + 0.315858 L-Leucine [cytoplasm] + 0.00054824 Three disacharide linked murein units (tetrapeptide crosslinked tetrapeptide (A2pm->D-ala) & tetrapeptide corsslinked tetrapeptide (A2pm->D-ala)) (middle of chain) [periplasm] + 0.0417354 DGTP [cytoplasm] + 0.000714625 FAD [cytoplasm] + 0.000314051 Succinyl-CoA [cytoplasm] + 0.000535079 Cardiolipin (tetrahexadec-9-enoyl, n-C16:1) [periplasm] → 75.3772 H+ [cytoplasm] + 75.3772 ADP [cytoplasm] + 75.3741 Phosphate [cytoplasm] + 0.642056 Diphosphate [cytoplasm]

6. Aminopeptidase (AMPEP122)
   H2O + Ala Gln ⇌ L-Glutamine + L-Alanine  (cytoplasm)

7. Aminopeptidase (AMPEP52)
   H2O + Ala L glu L ⇌ L-Glutamate + L-Alanine  (cytoplasm)

8. Aminopeptidase (AMPEP72)
   H2O + Ala His ⇌ L-Alanine + L-Histidine  (cytoplasm)

9. Aminopeptidase (AMPEP62)
   H2O + Ala Leu ⇌ L-Alanine + L-Leucine  (cytoplasm)

10. Aminopeptidase (AMPEP22)
   H2O + Ala L Thr L ⇌ L-Threonine + L-Alanine  (cytoplasm)

11. Aminopeptidase (AMPEP142)
   H2O + Met L ala L ⇌ L-Methionine + L-Alanine  (cytoplasm)

12. E. coli biomass objective function (iML1515) - WT - with 75.37 GAM estimate (BIOMASS_WT)
   0.000223 10-Formyltetrahydrofolate [cytoplasm] + 0.000223 Pyridoxal 5'-phosphate [cytoplasm] + 0.000605 Two disacharide linked murein units, tripeptide crosslinked tetrapeptide (A2pm->D-ala) (middle of chain) [periplasm] + 0.246506 L-Threonine [cytoplasm] + 0.000223 Adenosylcobalamin [cytoplasm] + 0.000223 Reduced glutathione [cytoplasm] + 0.000223 Thiamine diphosphate [cytoplasm] + 0.000307 Nickel [cytoplasm] + 0.000658 Manganese [cytoplasm] + 7e-06 Molybdopterin guanine dinucleotide [cytoplasm] + 0.000223 Siroheme [cytoplasm] + 0.209684 L-Serine [cytoplasm] + 0.129799 CTP [cytoplasm] + 0.000279 Acetyl-CoA [cytoplasm] + 0.28742 L-Arginine [cytoplasm] + 0.234232 L-Aspartate [cytoplasm] + 0.001345 Two linked disacharide tripeptide murein units (uncrosslinked, middle of chain) [periplasm] + 0.000223 5-Methyltetrahydrofolate [cytoplasm] + 0.001787 NAD+ [cytoplasm] + 0.008253 Magnesium [cytoplasm] + 0.149336 L-Methionine [cytoplasm] + 0.012379 Ammonium [cytoplasm] + 0.000223 Chorismate [cytoplasm] + 0.000324 Zinc [cytoplasm] + 0.000223 Ubiquinol-8 [cytoplasm] + 0.133993 L-Tyrosine [cytoplasm] + 0.088988 L-Cysteine [cytoplasm] + 0.000223 S-Adenosyl-L-methionine [cytoplasm] + 0.055234 L-Tryptophan [cytoplasm] + 0.333448 L-Lysine [cytoplasm] + 75.5522 ATP [cytoplasm] + 0.000223 5,6,7,8-Tetrahydrofolate [cytoplasm] + 0.024805 DTTP [cytoplasm] + 0.044164 Phosphatidylethanolamine (dihexadecanoyl, n-C16:0) [periplasm] + 0.010599 Phosphatidylglycerol (dihexadecanoyl, n-C16:0) [periplasm] + 0.154187 Glycogen [cytoplasm] + 0.025612 DCTP [cytoplasm] + 0.002944 Cardiolipin (tetrahexadecanoyl, n-C16:0) [periplasm] + 0.00118 Cardiolipin (tetraoctadec-11-enoyl, n-C18:1) [periplasm] + 0.008151 Core oligosaccharide lipid A [extracellular] + 0.017704 Phosphatidylethanolamine (dioctadec-11-enoyl, n-C18:1) [periplasm] + 2.4e-05 Co2+ [cytoplasm] + 0.140101 UTP [cytoplasm] + 0.18569 Potassium [cytoplasm] + 0.006388 Fe2+ [cytoplasm] + 0.024805 DATP [cytoplasm] + 0.000112 NADP+ [cytoplasm] + 0.255712 L-Glutamate [cytoplasm] + 0.006744 Spermidine [cytoplasm] + 0.282306 L-Isoleucine [cytoplasm] + 0.000223 Heme O [cytoplasm] + 0.005381 Two linked disacharide tetrapeptide murein units (uncrosslinked, middle of chain) [periplasm] + 0.255712 L-Glutamine [cytoplasm] + 0.004249 Phosphatidylglycerol (dioctadec-11-enoyl, n-C18:1) [periplasm] + 0.007428 Iron (Fe3+) [cytoplasm] + 7e-06 Molybdopterin cytosine dinucleotide [cytoplasm] + 0.499149 L-Alanine [cytoplasm] + 0.180021 L-Phenylalanine [cytoplasm] + 0.000223 5,10-Methylenetetrahydrofolate [cytoplasm] + 0.000223 2-Demethylmenaquinol 8 [cytoplasm] + 0.000674 Copper [cytoplasm] + 3e-06 Lipoate (protein bound) [cytoplasm] + 5.5e-05 Undecaprenyl diphosphate [cytoplasm] + 70.0288 H2O [cytoplasm] + 0.004952 Calcium [cytoplasm] + 0.595297 Glycine [cytoplasm] + 3.1e-05 Malonyl CoA [cytoplasm] + 0.005448 Two disacharide linked murein units, tetrapeptide corsslinked tetrapeptide (A2pm->D-ala) (middle of chain) [periplasm] + 0.000223 Menaquinol 8 [cytoplasm] + 0.004952 Chloride [cytoplasm] + 0.03435 Phosphatidylethanolamine (dihexadec-9enoyl, n-C16:1) [periplasm] + 0.092056 L-Histidine [cytoplasm] + 2.5e-05 [2Fe-2S] iron-sulfur cluster [cytoplasm] + 0.000223 Riboflavin [cytoplasm] + 0.008244 Phosphatidylglycerol (dihexadec-9-enoyl, n-C16:1) [periplasm] + 0.004126 Sulfate [cytoplasm] + 0.03327 Putrescine [cytoplasm] + 0.209121 GTP [cytoplasm] + 2e-06 Biotin [cytoplasm] + 0.000223 Protoheme [cytoplasm] + 0.000335 NADPH [cytoplasm] + 0.411184 L-Valine [cytoplasm] + 0.214798 L-Proline [cytoplasm] + 7e-06 Molybdate [cytoplasm] + 0.000248 [4Fe-4S] iron-sulfur cluster [cytoplasm] + 4.5e-05 NADH [cytoplasm] + 0.000168 CoA [cytoplasm] + 0.234232 L-Asparagine [cytoplasm] + 0.437778 L-Leucine [cytoplasm] + 0.000223 Enterochelin [cytoplasm] + 0.000673 Three disacharide linked murein units (tetrapeptide crosslinked tetrapeptide (A2pm->D-ala) & tetrapeptide corsslinked tetrapeptide (A2pm->D-ala)) (middle of chain) [periplasm] + 0.025612 DGTP [cytoplasm] + 0.000223 FAD [cytoplasm] + 9.8e-05 Succinyl-CoA [cytoplasm] + 0.00229 Cardiolipin (tetrahexadec-9-enoyl, n-C16:1) [periplasm] → 75.3772 H+ [cytoplasm] + 75.3772 ADP [cytoplasm] + 75.3732 Phosphate [cytoplasm] + 0.749831 Diphosphate [cytoplasm]

13. Aminopeptidase (AMPEP92)
   H2O + Gly Met ⇌ L-Methionine + Glycine  (cytoplasm)

14. Aminopeptidase (AMPEP32)
   H2O + Gly Gln ⇌ L-Glutamine + Glycine  (cytoplasm)

15. DsbD reductase (DSBDR)
   Fused thiol:disulfide interchange protein (oxidized) + Reduced thioredoxin → Fused thiol:disulfide interchange protein (reduced) + Oxidized thioredoxin  (cytoplasm)
   Genes: G_OCZ67247__46__1 [OCZ67247.1] and G_OCZ92371__46__1 [OCZ92371.1]
   MetaNetX MNXR97794

16. Glutaredoxin reductase (GRXR), EC 1.8.4.2
   2 Reduced glutathione + Glutaredoxin (oxidized) → Glutaredoxin (reduced) + Oxidized glutathione  (cytoplasm)
   Genes: G_OCZ92371__46__1 [OCZ92371.1]
   MetaNetX MNXR100431

17. DsbG:glutathione thiotransferase (DSBGGT)
   Periplasmic disulfide isomerase/thiol-disulphide oxidase (oxidized) + 2 Reduced glutathione → Oxidized glutathione + Periplasmic disulfide isomerase/thiol-disulphide oxidase (reduced)  (periplasm)
   Genes: G_OCZ77920__46__1 [OCZ77920.1]
   MetaNetX MNXR97795

18. Pyruvate oximation (PYROXIMA)
   Pyruvate + H+ + Hydroxylamine → H2O + Pyruvic oxime  (periplasm)
   Genes: none (spontaneous)

19. Pyruvic oxime dioxygenase (POD)
   O2 + Pyruvic oxime → Pyruvate + 2 H+ + Nitrite  (periplasm)
   Genes: G_ODA11299__46__1 [ODA11299.1]

Genes: G_OCZ96587__46__1, G_ODA05776__46__1, G_OCZ66795__46__1, G_OCZ94896__46__1, G_ODA11950__46__1, G_OCZ67247__46__1, G_OCZ92371__46__1, G_OCZ77920__46__1, G_ODA11299__46__1